Cardiolipin Biosynthesis CL(i-13:0/i-20:0/a-25:0/i-24:0) (SMP0059611, PW060550)

Organism: Homo sapiens
Category: Disease

Description
Cardiolipin (CL) is an important component of the inner mitochondrial membrane where it constitutes about 20% of the total lipid composition. It is essential for the optimal function of numerous enzymes that are involved in mitochondrial energy metabolism. (Wikipedia) Cardiolipin biosynthesis occurs mainly in the mitochondria, but there also exists an alternative synthesis route for CDP-diacylglycerol that takes place in the endoplasmic reticulum. This second route may supplement this pathway. All membrane-localized enzymes are coloured dark green in the image. First, dihydroxyacetone phosphate (or glycerone phosphate) from glycolysis is used by the cytosolic enzyme glycerol-3-phosphate dehydrogenase [NAD(+)] to synthesize sn-glycerol 3-phosphate. Second, the mitochondrial outer membrane enzyme glycerol-3-phosphate acyltransferase esterifies an acyl-group to the sn-1 position of sn-glycerol 3-phosphate to form 1-acyl-sn-glycerol 3-phosphate (lysophosphatidic acid or LPA). Third, the enzyme 1-acyl-sn-glycerol-3-phosphate acyltransferase converts LPA into phosphatidic acid (PA or 1,2-diacyl-sn-glycerol 3-phosphate) by esterifying an acyl-group to the sn-2 position of the glycerol backbone. PA is then transferred to the inner mitochondrial membrane to continue cardiolipin synthesis. Fourth, magnesium-dependent phosphatidate cytidylyltransferase catalyzes the conversion of PA into CDP-diacylglycerol. Fifth, CDP-diacylglycerol--glycerol-3-phosphate 3-phosphatidyltransferase synthesizes phosphatidylglycerophosphate (PGP). Sixth, phosphatidylglycerophosphatase and protein-tyrosine phosphatase dephosphorylates PGP to form phosphatidylglycerol (PG). Last, cardiolipin synthase catalyzes the synthesis of cardiolipin by transferring a phosphatidyl group from a second CDP-diacylglycerol to PG. It requires a divalent metal cation cofactor. Newly synthesized cardiolipins undergo remodeling, a process carried out by the enzyme tafazzin. A mutated tafazzin gene disrupts this post-synthetic remodeling and causes Barth syndrome (BTHS), an X-linked human disease (PMID: 16973164). BTHS patients seem to lack acyl specificity and consequently, many potential cardiolipin species can exist (PMID: 16226238).

Reactions
1. NADH + Dihydroxyacetone phosphate + Hydrogen Ion => NAD + Glycerol 3-phosphate; catalysed by Glycerol-3-phosphate dehydrogenase [NAD(+)], cytoplasmic (GPD1)
2. Isotridecanoyl-CoA + Glycerol 3-phosphate => Coenzyme A + LPA(i-13:0/0:0); catalysed by Glycerol-3-phosphate acyltransferase 1, mitochondrial (GPAM)
3. LPA(i-13:0/0:0) + Isoeicosanoyl-CoA => Coenzyme A + PA(i-13:0/i-20:0); catalysed by 1-acyl-sn-glycerol-3-phosphate acyltransferase epsilon (AGPAT5)
4. Cytidine triphosphate + PA(i-13:0/i-20:0) => CDP-DG(i-13:0/i-20:0) + Pyrophosphate; catalysed by Phosphatidate cytidylyltransferase 2 (CDS2); EC 2.7.7.41
5. CDP-DG(i-13:0/i-20:0) + Glycerol 3-phosphate => Cytidine monophosphate + PGP(i-13:0/i-20:0); catalysed by CDP-diacylglycerol--glycerol-3-phosphate 3-phosphatidyltransferase, mitochondrial (PGS1); EC 2.7.8.5
6. Water + PGP(i-13:0/i-20:0) => PG(i-13:0/i-20:0) + Phosphate; catalysed by Phosphatidylglycerophosphatase and protein-tyrosine phosphatase 1 (PTPMT1)
7. CDP-DG(a-25:0/i-24:0) + PG(i-13:0/i-20:0) => Cytidine monophosphate + CL(i-13:0/i-20:0/a-25:0/i-24:0); catalysed by Cardiolipin synthase (CRLS1)

Linked pathways
Glycolysis via Dihydroxyacetone phosphate

Proteins
Phosphatidate cytidylyltransferase 2 (CDS2, O95674); Cardiolipin synthase (CRLS1, Q9UJA2); CDP-diacylglycerol--glycerol-3-phosphate 3-phosphatidyltransferase, mitochondrial (PGS1, Q32NB8); Glycerol-3-phosphate acyltransferase 1, mitochondrial (GPAM, Q9HCL2); Glycerol-3-phosphate dehydrogenase [NAD(+)], cytoplasmic (GPD1, P21695); Phosphatidylglycerophosphatase and protein-tyrosine phosphatase 1 (PTPMT1, Q8WUK0); 1-acyl-sn-glycerol-3-phosphate acyltransferase epsilon (AGPAT5, Q9NUQ2)

Metabolites
CDP-DG(a-25:0/i-24:0); CDP-DG(i-13:0/i-20:0); CL(i-13:0/i-20:0/a-25:0/i-24:0); Coenzyme A; Cytidine monophosphate; Cytidine triphosphate; Dihydroxyacetone phosphate; Glycerol 3-phosphate; Hydrogen Ion; Isoeicosanoyl-CoA; Isotridecanoyl-CoA; LPA(i-13:0/0:0); NAD; NADH; PA(i-13:0/i-20:0); PG(i-13:0/i-20:0); PGP(i-13:0/i-20:0); Phosphate; Pyrophosphate; Water

References
PMID 16678169, PMID 21173190, PMID 22409430, PMID 18238778, PMID 16460752, PMID 24549054, PMID 7772607, PMID 14702039, PMID 17974005